modelColonErrors (franciscozorrilla/Chalmers-iGEM2018): Bile acid recycling
Organism: an organism or community that the file does not name
9 reactions.

reaction | equation | compartment | EC | gene rule | PMID
Steryl-Sulfatase | H+ + H2O + sulfoglycolithocholate → glycolithocholate + sulfate | cytosol | 3.1.6.2 | - | -
HMR_1848 | ATP + cholate + CoA → AMP + choloyl-CoA + PPi | endoplasmic reticulum | 6.2.1.7 | - | -
HMR_1870 | ATP [cytosol] + H2O [cytosol] + taurocholate [cytosol] → ADP [cytosol] + Pi [cytosol] + taurocholate [extracellular] | several | - | - | -
HMR_1874 | ATP [cytosol] + glycochenodeoxycholate [cytosol] + H2O [cytosol] → ADP [cytosol] + glycochenodeoxycholate [extracellular] + Pi [cytosol] | several | - | - | -
HMR_1896 | ATP [cytosol] + bilirubin-bisglucuronoside [cytosol] + H2O [cytosol] → ADP [cytosol] + bilirubin-bisglucuronoside [extracellular] + Pi [cytosol] | several | - | - | -
HMR_1868 | ATP [cytosol] + glycocholate [cytosol] + H2O [cytosol] → ADP [cytosol] + glycocholate [extracellular] + Pi [cytosol] | several | - | - | -
HMR_1876 | glycocholate [extracellular] + GSH [cytosol] + HCO3- [cytosol] ⇌ glycocholate [cytosol] + GSH [extracellular] + HCO3- [extracellular] | several | - | - | -
HMR_1879 | GSH [cytosol] + HCO3- [cytosol] + taurochenodeoxycholate [extracellular] ⇌ GSH [extracellular] + HCO3- [extracellular] + taurochenodeoxycholate [cytosol] | several | - | - | -
HMR_1872 | ATP [cytosol] + H2O [cytosol] + taurochenodeoxycholate [cytosol] → ADP [cytosol] + Pi [cytosol] + taurochenodeoxycholate [extracellular] | several | - | - | -